Pentose phosphate pathway in Coprococcus eutactus ATCC 27759
Subsystem of AGORA2 Coprococcus eutactus ATCC 27759, a genome-scale metabolic model of Coprococcus eutactus ATCC 27759, version 2.01. It holds 7 reactions and 9 genes.

1. Phosphoribosylpyrophosphate Synthetase (PRPPS), EC 2.7.6.1
   ATP + alpha-D-Ribose 5-phosphate <-> AMP + H+ + 5-Phospho-alpha-D-ribose 1-diphosphate  (cytosol)
   Genes: 411474.6.peg.1694

2. Ribose-5-Phosphate Isomerase (RPI), EC 5.3.1.6
   alpha-D-Ribose 5-phosphate <-> D-ribulose 5-phosphate(2-)  (cytosol)
   Genes: 411474.6.1034_40.peg

3. Ribulose 5-Phosphate 3-Epimerase (RPE), EC 5.1.3.1
   D-ribulose 5-phosphate(2-) <-> D-xylulose 5-phosphate(2-)  (cytosol)
   Genes: 411474.6.peg.2127

4. Transketolase (TKT1), EC 2.2.1.1
   alpha-D-Ribose 5-phosphate + D-xylulose 5-phosphate(2-) <-> Glyceraldehyde 3-phosphate + Sedoheptulose 7-phosphate  (cytosol)
   Genes: 411474.6.801_44.peg or 411474.6.802_43.peg

5. Transketolase (TKT2), EC 2.2.1.1
   D-Erythrose 4-phosphate + D-xylulose 5-phosphate(2-) <-> D-Fructose 6-phosphate + Glyceraldehyde 3-phosphate  (cytosol)
   Genes: 411474.6.801_44.peg or 411474.6.802_43.peg

6. ATPSedoheptulose 7-phosphate 1-phosphotransferase (PFK_3), EC 2.7.1.11
   ATP + Sedoheptulose 7-phosphate -> ADP + H+ + Sedoheptulose 1,7-bisphosphate  (cytosol)
   Genes: 411474.6.peg.1806 or 411474.6.peg.561 or 411474.6.peg.658

7. Sedoheptulose 1,7-bisphosphate D-glyceraldehyde-3-phosphate-lyase (FBA3), EC 4.1.2.13
   Sedoheptulose 1,7-bisphosphate <-> Dihydroxyacetone phosphate + D-Erythrose 4-phosphate  (cytosol)
   Genes: 411474.6.peg.1977